# Alanine, aspartate and glutamate metabolism - Saccharolobus islandicus M.16.4
KEGG pathway sid00250
Organism: Saccharolobus islandicus M.16.4 (Prokaryotes > Archaea > Thermoproteota > Saccharolobus)
Projected from a reference pathway through KEGG orthologs, so not all of it need apply to this organism.
Class: Metabolism > Amino acid metabolism

Reactions
* 4-Aminobutanoate <=> Succinate semialdehyde. 4-Aminobutanoate + 2-Oxoglutarate <=> Succinate semialdehyde + L-Glutamate (R01648, EC 2.6.1.19). Catalysed by 4-aminobutyrate aminotransferase: M164_2153.
* L-Glutamate <=> Ammonia + 2-Oxoglutarate. L-Glutamate + NAD+ + H2O <=> 2-Oxoglutarate + Ammonia + NADH + H+ (R00243, EC 1.4.1.3). Catalysed by glutamate dehydrogenase (NAD(P)+): M164_0729, M164_0954.
* L-Glutamate <=> Ammonia + 2-Oxoglutarate. L-Glutamate + NADP+ + H2O <=> 2-Oxoglutarate + Ammonia + NADPH + H+ (R00248, EC 1.4.1.3). Catalysed by glutamate dehydrogenase (NAD(P)+): M164_0729, M164_0954.
* L-Glutamate => L-Glutamine. ATP + L-Glutamate + Ammonia <=> ADP + Orthophosphate + L-Glutamine (R00253, EC 6.3.1.2). Catalysed by glutamine synthetase: M164_1784, M164_0250, M164_2732.
* L-Glutamine => Ammonia + L-Glutamate. L-Glutamine + H2O <=> L-Glutamate + Ammonia (R00256, EC 3.5.1.2, 6.3.5.5). Catalysed by carbamoyl-phosphate synthase large subunit: M164_1490; carbamoyl-phosphate synthase small subunit: M164_1491; phosphoribosylformylglycinamidine synthase subunit PurQ / glutaminase: M164_1501.
* L-Glutamine => Carbamoyl phosphate. 2 ATP + L-Glutamine + HCO3- + H2O <=> 2 ADP + Orthophosphate + L-Glutamate + Carbamoyl phosphate (R00575, EC 6.3.5.5). Catalysed by carbamoyl-phosphate synthase large subunit: M164_1490; carbamoyl-phosphate synthase small subunit: M164_1491.
* 2-Oxoglutaramate => 2-Oxoglutarate. 2-Oxoglutaramate + H2O <=> 2-Oxoglutarate + Ammonia (R00269, EC 3.5.1.3). Catalysed by omega-amidase: M164_2091.
* L-Glutamine => D-Glucosamine 6-phosphate. L-Glutamine + D-Fructose 6-phosphate <=> L-Glutamate + D-Glucosamine 6-phosphate (R00768, EC 2.6.1.16). Catalysed by glutamine---fructose-6-phosphate transaminase (isomerizing): M164_1770, M164_0465.
* L-Glutamine => 5-Phosphoribosylamine. 5-Phosphoribosylamine + Diphosphate + L-Glutamate <=> L-Glutamine + 5-Phospho-alpha-D-ribose 1-diphosphate + H2O (R01072, EC 2.4.2.14). Catalysed by amidophosphoribosyltransferase: M164_1498, M164_1499.
* (S)-1-Pyrroline-5-carboxylate <=> L-Glutamate. (S)-1-Pyrroline-5-carboxylate + NAD+ + 2 H2O <=> L-Glutamate + NADH + H+ (R00707, EC 1.2.1.88). Catalysed by 1-pyrroline-5-carboxylate dehydrogenase: M164_0436.
* (S)-1-Pyrroline-5-carboxylate <=> L-Glutamate. (S)-1-Pyrroline-5-carboxylate + NADP+ + 2 H2O <=> L-Glutamate + NADPH + H+ (R00708, EC 1.2.1.88). Catalysed by 1-pyrroline-5-carboxylate dehydrogenase: M164_0436.
* 2-Oxosuccinamate => Oxaloacetate. 2-Oxosuccinamate + H2O <=> Oxaloacetate + Ammonia (R00348, EC 3.5.1.3). Catalysed by omega-amidase: M164_2091.
* L-Aspartate <=> Oxaloacetate. L-Aspartate + 2-Oxoglutarate <=> Oxaloacetate + L-Glutamate (R00355, EC 2.6.1.1). Catalysed by aspartate aminotransferase: M164_1308.
* L-Aspartate => Oxaloacetate. L-Aspartate + H2O + Oxygen <=> Oxaloacetate + Ammonia + Hydrogen peroxide (R00357, EC 1.4.3.16). Catalysed by L-aspartate oxidase: M164_1207.
* L-Asparagine => L-Aspartate. L-Asparagine + H2O <=> L-Aspartate + Ammonia (R00485, EC 3.5.1.1). Catalysed by L-asparaginase / beta-aspartyl-peptidase: M164_0166.
* L-Aspartate => N6-(1,2-Dicarboxyethyl)-AMP. GTP + IMP + L-Aspartate <=> GDP + Orthophosphate + N6-(1,2-Dicarboxyethyl)-AMP (R01135, EC 6.3.4.4). Catalysed by adenylosuccinate synthase: M164_1903.
* N6-(1,2-Dicarboxyethyl)-AMP => Fumarate. N6-(1,2-Dicarboxyethyl)-AMP <=> Fumarate + AMP (R01083, EC 4.3.2.2). Catalysed by adenylosuccinate lyase: M164_1906.
* L-Aspartate => N-Carbamoyl-L-aspartate. Carbamoyl phosphate + L-Aspartate <=> Orthophosphate + N-Carbamoyl-L-aspartate (R01397, EC 2.1.3.2). Catalysed by aspartate carbamoyltransferase catalytic subunit: M164_1515; aspartate carbamoyltransferase regulatory subunit: M164_1516.
* L-Aspartate => N-(L-Arginino)succinate. ATP + L-Citrulline + L-Aspartate <=> AMP + Diphosphate + N-(L-Arginino)succinate (R01954, EC 6.3.4.5). Catalysed by argininosuccinate synthase: M164_1493.
* N-(L-Arginino)succinate => Fumarate. N-(L-Arginino)succinate <=> Fumarate + L-Arginine (R01086, EC 4.3.2.1). Catalysed by argininosuccinate lyase: M164_1492.

Compounds on the reference map, across all species
Ammonia; Pyruvate; L-Glutamate; 2-Oxoglutarate; Oxaloacetate; L-Alanine; Succinate; L-Aspartate; L-Glutamine; Fumarate; L-Asparagine; Citrate; Carbamoyl phosphate; Succinate semialdehyde; 4-Aminobutanoate; D-Glucosamine 6-phosphate; D-Aspartate; N-Carbamoyl-L-aspartate; 2-Oxoglutaramate; N-Acetyl-L-aspartate; 2-Oxosuccinamate; 5-Phosphoribosylamine; N-(L-Arginino)succinate; N6-(1,2-Dicarboxyethyl)-AMP; (S)-1-Pyrroline-5-carboxylate; N-Acetylaspartylglutamate; beta-Citryl-L-glutamate; N-Acetylaspartylglutamylglutamate

Related pathways
* Glycolysis / Gluconeogenesis; Citrate cycle (TCA cycle); Arginine biosynthesis; Purine metabolism; Pyrimidine metabolism; Glycine, serine and threonine metabolism; Monobactam biosynthesis; Lysine biosynthesis; Arginine and proline metabolism; Histidine metabolism; beta-Alanine metabolism; Cyanoamino acid metabolism; D-Amino acid metabolism; Glutathione metabolism; Amino sugar and nucleotide sugar metabolism; Pyruvate metabolism; Glyoxylate and dicarboxylate metabolism; Butanoate metabolism; C5-Branched dibasic acid metabolism; Nicotinate and nicotinamide metabolism; Pantothenate and CoA biosynthesis; Porphyrin metabolism; Nitrogen metabolism
